One subsystem of Path2Models BMID000000141625, a genome-scale metabolic model of Streptococcus suis (strain 05ZYH33): 2 reactions and 2 genes.
The model assigns no subsystems; reactions are grouped by the KEGG pathway of their KEGG reaction, so a group may be only a fragment of its pathway. Arrows are two-way because the pipeline did not curate directions.

- AMP + a [lipoyl-carrier protein] N6-lipoyl-L-lysine <=> lipoyl-AMP(1-) + apoprotein in the intracellular. R07771 (EC 2.7.7.63), encoded by SSU05_1836. KEGG R07771.
- H(+) + lipoate + ATP <=> diphosphate(3-) + lipoyl-AMP(1-) in the intracellular. ATP:lipoate adenylyltransferase (EC 2.7.7.63), encoded by SSU05_1836 or MetaCyc_GHI8_1896_MONOMER. KEGG R07770.

Subsystem: Lipoic acid metabolism